One subsystem of AGORA2 Escherichia coli P0299917 2, a genome-scale metabolic model of Escherichia coli P0299917 2, version 2.01: 16 reactions and 15 genes.

1. arabinose-5-phosphate isomerase, EC 5.3.1.13
   D-ribulose 5-phosphate(2-) <=> D-Arabinose 5-phosphate  (cytosol)
   Genes: ECP02999172_RS18295

2. altronate hydrolase, EC 4.2.1.7
   D-Altronate => 2-Dehydro-3-deoxy-D-gluconate + Water  (cytosol)
   Genes: ECP02999172_RS17725

3. 2-dehydro-3-deoxygluconokinase, EC 2.7.1.178, 2.7.1.45
   2-Dehydro-3-deoxy-D-gluconate + ATP => 2-Dehydro-3-deoxy-D-gluconate 6-phosphate + ADP + proton  (cytosol)
   Genes: ECP02999172_RS19870

4. L-arabinose isomerase, EC 5.3.1.4
   L-arabinose <=> L-Ribulose  (cytosol)
   Genes: ECP02999172_RS00290

5. glucuronate isomerase (D-glucuronate), EC 5.3.1.12
   D-glucuronate <=> D-Fructuronate  (cytosol)
   Genes: ECP02999172_RS17730

6. Mannonate oxidoreductase, EC 1.1.1.57
   D-Mannonate + Nicotinamide adenine dinucleotide <=> D-Fructuronate + proton + Nicotinamide adenine dinucleotide - reduced  (cytosol)
   Genes: ECP02999172_RS09620 or ECP02999172_RS24915

7. glucuronate isomerase (D-galacturonate), EC 5.3.1.12
   D-Galacturonate <=> D-Tagaturonate  (cytosol)
   Genes: ECP02999172_RS17730

8. tagaturonate reductase, EC 1.1.1.58
   D-Altronate + Nicotinamide adenine dinucleotide <=> proton + Nicotinamide adenine dinucleotide - reduced + D-Tagaturonate  (cytosol)
   Genes: ECP02999172_RS09460

9. 3-keto-L-gulonate 6-phosphate decarboxylase, EC 4.1.1.85
   3-keto-L-gulonate-6-phosphate + proton => Carbon dioxide + L-Xylulose 5-phosphate  (cytosol)
   Genes: ECP02999172_RS23820

10. L-ribulose-5-phosphate 3-epimerase, EC 5.1.3.22, 5.-.-.-
   L-Ribulose 5-phosphate <=> L-Xylulose 5-phosphate  (cytosol)
   Genes: 1116048.3.3732_38.peg

11. D-mannonate hydrolyase, EC 4.2.1.8
   D-Mannonate => 2-Dehydro-3-deoxy-D-gluconate + Water  (cytosol)
   Genes: ECP02999172_RS24910

12. L-ribulose-phosphate 4-epimerase, EC 5.1.3.4
   L-Ribulose 5-phosphate <=> D-xylulose 5-phosphate(2-)  (cytosol)
   Genes: ECP02999172_RS00285

13. Rhamnulokinase, EC 2.7.1.5
   ATP + L-xylulose <=> ADP + proton + L-Xylulose 1-phosphate  (cytosol)
   Genes: ECP02999172_RS22320

14. xylose isomerase, EC 5.3.1.5
   aldehydo-D-xylose <=> D-xylulose  (cytosol)
   Genes: ECP02999172_RS20090

15. 3-Dehydro-L-gulonate:NAD+ 2-oxidoreductase, EC 1.1.1.130
   3-dehydro-L-gulonate + Nicotinamide adenine dinucleotide phosphate <=> (4R,5S)-4,5,6-trihydroxy-2,3-dioxohexanoate + proton + Nicotinamide adenine dinucleotide phosphate - reduced  (cytosol)
   Genes: ECP02999172_RS20145

16. 2,3 dioxo-L-gulonate reductase, EC 1.1.1.-
   (4R,5S)-4,5,6-trihydroxy-2,3-dioxohexanoate + proton + Nicotinamide adenine dinucleotide - reduced => 3-dehydro-L-gulonate + Nicotinamide adenine dinucleotide  (cytosol)
   Genes: ECP02999172_RS20145

Genes: ECP02999172_RS20145, ECP02999172_RS18295, ECP02999172_RS17725, ECP02999172_RS00290, ECP02999172_RS19870, ECP02999172_RS17730, ECP02999172_RS23820, ECP02999172_RS09620, ECP02999172_RS24915, ECP02999172_RS24910, 1116048.3.3732_38.peg, ECP02999172_RS00285, ECP02999172_RS22320, ECP02999172_RS09460, ECP02999172_RS20090

Subsystem: Pentose and glucuronate interconversions